Skeletal Muscle ['T1(81398)'] (ACabbia/tissueModels-distance): Drug metabolism
Organism: an organism or community that the file does not name
28 reactions and 14 genes.
The model file names no subsystems; reactions are grouped by the subsystem or pathway that their identifiers have in BiGG, VMH, KEGG or MetaCyc, so a group may be only a fragment of its pathway.

reaction | equation | compartment | EC | gene rule | PMID
3HPVSTETCOAhcm: beta oxidation of 3''-S-hydroxy-pravastatin-CoA to tatranor-CoA derivative in hepatocytes, mitochondria | 3'-S-hydroxy-pravastatin-CoA + 2 coenzyme A(4-) + 2 FAD + 2 H2O + 2 NAD(1-) → 3'-S-hydroxy-pravastatin-tetranor-CoA + 2 acetyl-CoA(4-) + 2 FADH2(2-) + 2 H+ + 2 NADH(2-) + dioxygen | mitochondrion | - | HGNC:4801 and HGNC:4803 and HGNC:92 | -
3HPVSTETCOAitm | 3'-S-hydroxy-pravastatin-tetranor-CoA [mitochondrion] ⇌ 3'-S-hydroxy-pravastatin-tetranor-CoA [cytoplasm] | several | - | - | -
3HPVSTEThc | 3'-S-hydroxy-pravastatin-tetranor-CoA + H2O → 3'-S-hydroxy-pravastatin-tetranor + coenzyme A(4-) + H+ | cytoplasm | - | - | -
3HPVSTETtev: exit of 3''-S-hydroxy-pravastatin-tetranor into hepatic vein | 3'-S-hydroxy-pravastatin-tetranor [cytoplasm] ⇌ 3'-S-hydroxy-pravastatin-tetranor [extracellular space] | several | - | - | -
3HPVSCOAhc | 3'-S-hydroxy-pravastatin + ATP(4-) + coenzyme A(4-) → 3'-S-hydroxy-pravastatin-CoA + AMP(2-) + diphosphate(3-) | cytoplasm | - | - | -
3HPVSCOAitm | 3'-S-hydroxy-pravastatin-CoA [mitochondrion] ⇌ 3'-S-hydroxy-pravastatin-CoA [cytoplasm] | several | - | - | -
ATVACIDMCTtu: uptake of atorvastatin by enterocytes by MCT1 | atorvastatin-acid [extracellular space] + H+ [extracellular space] ⇌ atorvastatin-acid [cytoplasm] + H+ [cytoplasm] | several | - | HGNC:10922 | -
DEOXFVStev: exit of deoxy-fluvastatin-dinor into hepatic vein for excretion in urine | deoxy-fluvastatin-dinor [cytoplasm] ⇌ deoxy-fluvastatin-dinor [extracellular space] | several | - | - | -
DESFVSteb: efflux of N-desisopropyl-fluvastatin into bile for excretion into faeces | ATP(4-) [cytoplasm] + N-desisopropyl-fluvastatin [cytoplasm] + H2O [cytoplasm] → ADP(3-) [cytoplasm] + N-desisopropyl-fluvastatin [extracellular space] + H+ [cytoplasm] + phosphate [cytoplasm] | several | - | - | -
FVShc: hydrolysis of lactone to fluvastatin in hepatocytes | H2O + trans-lactone-fluvastatin → fluvastatin | endoplasmic reticulum | - | - | -
DESFVShc: oxidation of fluvastatin to N-desisopropyl-fluvastatin in hepatocytes | 3 S-adenosyl-L-homocysteine + fluvastatin + 4 H+ + NADPH(4-) + dioxygen → 3 S-adenosyl-L-methionine + N-desisopropyl-fluvastatin + hydrogen peroxide + NADP(3-) | endoplasmic reticulum | - | HGNC:2623 | -
DESFVSitr | N-desisopropyl-fluvastatin [cytoplasm] ⇌ N-desisopropyl-fluvastatin [endoplasmic reticulum] | several | - | - | -
FVSitr | fluvastatin [cytoplasm] ⇌ fluvastatin [endoplasmic reticulum] | several | - | - | -
DEOXFVSitx | deoxy-fluvastatin-dinor [cytoplasm] ⇌ deoxy-fluvastatin-dinor [peroxisome] | several | - | - | -
TLACFVSitr | trans-lactone-fluvastatin [endoplasmic reticulum] ⇌ trans-lactone-fluvastatin [cytoplasm] | several | - | - | -
TLACFVStev: exit of trans-lactone-fluvastatin into hepatic vein for excretion in urine | trans-lactone-fluvastatin [cytoplasm] ⇌ trans-lactone-fluvastatin [extracellular space] | several | - | - | -
3HPVStep: 3''-hydroxy pravastatin exit into portal blood | 3'-S-hydroxy-pravastatin [cytoplasm] ⇌ 3'-S-hydroxy-pravastatin [extracellular space] | several | - | - | -
3HPVSthc: uptake of 3''-hydroxy pravastatin by hepatocytes | 3'-S-hydroxy-pravastatin [extracellular space] + hydrogencarbonate [cytoplasm] ⇌ 3'-S-hydroxy-pravastatin [cytoplasm] + hydrogencarbonate [extracellular space] | several | - | HGNC:10959 or HGNC:10962 | -
FVStu: uptake of fluvastatin by enterocytes | fluvastatin [extracellular space] + hydrogencarbonate [cytoplasm] ⇌ fluvastatin [cytoplasm] + hydrogencarbonate [extracellular space] | several | - | HGNC:10962 | -
FVStep: efflux of fluvastatin from enterocytes into portal blood | fluvastatin [cytoplasm] ⇌ fluvastatin [extracellular space] | several | - | - | -
FVSitx | fluvastatin [cytoplasm] ⇌ fluvastatin [peroxisome] | several | - | - | -
DEOXFVShc: formation of deoxy-fluvastatin-dinor | coenzyme A(4-) + fluvastatin + 3 H2O + 3 NAD(1-) → acetyl-CoA(4-) + deoxy-fluvastatin-dinor + hydrogen peroxide + 3 H+ + 3 NADH(2-) + dioxygen | peroxisome | - | HGNC:119 and HGNC:3247 and HGNC:5213 and HGNC:82 | -
CRVSM1hr: beta-glucuronidase of cerivastatin-M1-glucuronide to M1 form | cerivastatin-M1-glucuronide + H2O → cerivastatin-M1 + D-glucuronate | endoplasmic reticulum | - | HGNC:4696 | -
CVM1GLUChc: glucuronidation of cerivastatin-M1 | cerivastatin-M1 + UDP-alpha-D-glucuronate(3-) → cerivastatin-M1-glucuronide + H+ + UDP(3-) | endoplasmic reticulum | - | HGNC:12530 or HGNC:12535 | -
CRVSM23hr: beta-glucuronidase of cerivastatin-M23-glucuronide to M23 form | cerivastatin-M23-glucuronide + H2O → cerivastatin-M23 + D-glucuronate | endoplasmic reticulum | - | HGNC:4696 | -
CVM23GLUChc: glucuronidation of cerivastatin-M23 | cerivastatin-M23 + UDP-alpha-D-glucuronate(3-) → cerivastatin-M23-glucuronide + H+ + UDP(3-) | endoplasmic reticulum | - | HGNC:12530 or HGNC:12535 | -
SMVACIDhep: beta-glucuronidation of simvastatin-acyl-glucuronide to simvastatin dihydroxy acid form | H2O + simvastatin-acyl-glucuronide → D-glucuronate + H+ + simvastatin dihydroxy acid form | endoplasmic reticulum | - | HGNC:4696 | -
SMVGLUChep: glucuronidation of the open acid form of simvastatin | simvastatin dihydroxy acid form + UDP-alpha-D-glucuronate(3-) → simvastatin-acyl-glucuronide + UDP(3-) | endoplasmic reticulum | - | HGNC:12530 or HGNC:12535 | -